Glycerolipid metabolism - Brachybacterium sp. GU-2
KEGG pathway brac00561
Organism: Brachybacterium sp. GU-2 (Prokaryotes > Bacteria > Actinomycetota > Brachybacterium)
The steps and any description are KEGG's general ones. This genome's genes are matched to them by orthology.
Class: Metabolism > Lipid metabolism

## Reactions
  UDP-glucose => UDP-6-sulfoquinovose. UDP-glucose + Sulfite <=> UDP-6-sulfoquinovose + H2O (R05775, EC 3.13.1.1). Catalysed by UDP-sulfoquinovose synthase: RBL05_12500.
  Glycerol => sn-Glycerol 3-phosphate. ATP + Glycerol <=> ADP + sn-Glycerol 3-phosphate (R00847, EC 2.7.1.30). Catalysed by glycerol kinase: glpK (RBL05_13635).
  Glycerol <=> Glycerone. Glycerol + NAD+ <=> Glycerone + NADH + H+ (R01034, EC 1.1.1.6). Catalysed by glycerol dehydrogenase: RBL05_14360.
  Glycerone => Glycerone phosphate. Phosphoenolpyruvate + Glycerone <=> Pyruvate + Glycerone phosphate (R01012, EC 2.7.1.121). Catalysed by phosphoenolpyruvate---glycerone phosphotransferase subunit DhaK: RBL05_15365.
  Glycerol <=> D-Glyceraldehyde. Glycerol + NADP+ <=> D-Glyceraldehyde + NADPH + H+ (R01041, EC 1.1.1.2). Catalysed by alcohol dehydrogenase (NADP+): RBL05_07810.
